One subsystem of AGORA2 Escherichia coli KTE60, a genome-scale metabolic model of Escherichia coli KTE60, version 2.01: 16 reactions and 18 genes.

1. ATP phosphoribosyltransferase, EC 2.4.2.17
   ATP + 5-Phospho-alpha-D-ribose 1-diphosphate → Diphosphate + 1-(5-Phosphoribosyl)-ATP  (cytosol)
   Genes: 1182667.3.2764_1.peg

2. phosphoribosyl-ATP pyrophosphatase, EC 3.6.1.31
   H2O + 1-(5-Phosphoribosyl)-ATP → H+ + Diphosphate + 1-(5-Phosphoribosyl)-AMP  (cytosol)
   Genes: 1182667.3.2771_5_4.peg

3. phosphoribosyl-AMP cyclohydrolase, EC 3.5.4.19
   H2O + 1-(5-Phosphoribosyl)-AMP → 1-(5-Phosphoribosyl)-5-[(5-phosphoribosylamino)methylideneamino]imidazole-4-carboxamide  (cytosol)
   Genes: 1182667.3.2771_5_4.peg

4. 1-(5-phosphoribosyl)-5-[(5-phosphoribosylamino)methylideneamino)imidazole-4-carboxamide isomerase, EC 5.3.1.16
   1-(5-Phosphoribosyl)-5-[(5-phosphoribosylamino)methylideneamino]imidazole-4-carboxamide ⇌ 5-[(5-phospho-1-deoxyribulos-1-ylamino)methylideneamino]-1-(5-phosphoribosyl)imidazole-4-carboxamide  (cytosol)
   Genes: 1182667.3.2769_6.peg

5. Imidazole-glycerol-3-phosphate synthase, EC 2.4.2.-
   L-glutamine + 5-[(5-phospho-1-deoxyribulos-1-ylamino)methylideneamino]-1-(5-phosphoribosyl)imidazole-4-carboxamide → 5-Amino-1-(5-Phospho-D-ribosyl)imidazole-4-carboxamide + D-erythro-1-(Imidazol-4-yl)glycerol 3-phosphate + L-glutamate + H+  (cytosol)
   Genes: 1182667.3.2768_7.peg

6. imidazoleglycerol-phosphate dehydratase, EC 4.2.1.19
   D-erythro-1-(Imidazol-4-yl)glycerol 3-phosphate → H2O + 3-(Imidazol-4-yl)-2-oxopropyl phosphate  (cytosol)
   Genes: 1182667.3.2767_11_8.peg

7. Histidinol-phosphate aminotransferase (EC 2.6.1.9)
   2-Oxoglutarate + L-Histidinol phosphate ⇌ L-glutamate + 3-(Imidazol-4-yl)-2-oxopropyl phosphate  (cytosol)
   Genes: 1182667.3.2766_9.peg

8. formimidoylglutamase, EC 3.5.3.8
   N-Formimidoyl-L-glutamate + H2O + H+ → Formamide + L-glutamate  (cytosol)
   Genes: A1SS_RS09980

9. histidinol-phosphatase, EC 3.1.3.15
   H2O + L-Histidinol phosphate → L-Histidinol + phosphate  (cytosol)
   Genes: 1182667.3.2767_11_8.peg

10. histidinol dehydrogenase, EC 1.1.1.23
   H2O + L-Histidinol + 2 NAD+ → 3 H+ + L-histidine + 2 NADH  (cytosol)
   Genes: 1182667.3.2765_15.peg

11. Histidine Decarboxylase, EC 4.1.1.22, 4.1.1.28
   H+ + L-histidine → CO2 + Histamine  (cytosol)
   Genes: WP_001005579.1 or A1SS_RS10230

12. L-histidinol:NAD+ oxidoreductase
   L-Histidinol + NAD+ ⇌ H+ + L-Histidinal + NADH  (cytosol)
   Genes: (WP_001370829.1 or A1SS_RS19915) or (WP_001370829.1 or A1SS_RS19915)

13. L-histidinal:NAD+ oxidoreductase
   H2O + L-Histidinal + NAD+ → 2 H+ + L-histidine + NADH  (cytosol)
   Genes: (A1SS_RS19915 or WP_001370829.1) or (A1SS_RS19915 or WP_001370829.1)

14. Imidazole Acetaldeyde Dehydrogenase, EC 1.2.1.3
   H2O + imidazole-4-acetaldehyde + NAD+ → 2 H+ + imidazol-4-ylacetate + NADH  (cytosol)
   Genes: WP_001075697.1 or WP_000153502.1 or WP_000115964.1 or WP_000183973.1

15. iad[c] amidohydrolase, EC 3.5.1.4
   H2O + Indole-3-acetamide → indole-3-acetate + Ammonium  (cytosol)
   Genes: A1SS_RS09165

16. N-Formyl-L-aspartate amidohydrolase
   H2O + N-Formyl-L-aspartate ⇌ L-aspartate + Formate  (cytosol)
   Genes: A1SS_RS01340

Genes: 1182667.3.2764_1.peg, A1SS_RS09980, WP_001005579.1, A1SS_RS10230, 1182667.3.2765_15.peg, WP_001370829.1, A1SS_RS19915, 1182667.3.2767_11_8.peg, 1182667.3.2766_9.peg, 1182667.3.2768_7.peg, WP_001075697.1, WP_000153502.1, WP_000115964.1, WP_000183973.1, A1SS_RS09165, A1SS_RS01340, 1182667.3.2771_5_4.peg, 1182667.3.2769_6.peg

Subsystem: Histidine metabolism